Pathway: Microbial metabolism in diverse environments - Rhodococcus ruber (part 1 of 3)
KEGG pathway rrz01120
Organism: Rhodococcus ruber (Prokaryotes > Bacteria > Actinomycetota > Rhodococcus)
The steps and any description are KEGG's general ones. This genome's genes are matched to them by orthology.
Class: Pathway map

[Pentose phosphate pathway (Pentose phosphate cycle) (module M00004, complete in this genome)]
(1) beta-D-Glucose 6-phosphate <=> D-Glucono-1,5-lactone 6-phosphate. beta-D-Glucose 6-phosphate + NADP+ <=> D-Glucono-1,5-lactone 6-phosphate + NADPH + H+ (R02736, EC 1.1.1.363, 1.1.1.49). Catalysed by glucose-6-phosphate 1-dehydrogenase: CS378_03015, zwf (CS378_14965). Alternatively: beta-D-Glucose 6-phosphate + NAD+ <=> D-Glucono-1,5-lactone 6-phosphate + NADH + H+ (R10907, EC 1.1.1.363). Catalysed by glucose-6-phosphate 1-dehydrogenase: CS378_03015, zwf.
(2) D-Glucono-1,5-lactone 6-phosphate <=> 6-Phospho-D-gluconate. D-Glucono-1,5-lactone 6-phosphate + H2O <=> 6-Phospho-D-gluconate (R02035, EC 3.1.1.31). Catalysed by 6-phosphogluconolactonase: pgl (CS378_03005).
(3) 6-Phospho-D-gluconate <=> D-Ribulose 5-phosphate. 6-Phospho-D-gluconate + NADP+ <=> D-Ribulose 5-phosphate + CO2 + NADPH + H+ (R01528, EC 1.1.1.44). Catalysed by 6-phosphogluconate dehydrogenase: CS378_03730. Alternatively: 6-Phospho-D-gluconate + NAD+ <=> D-Ribulose 5-phosphate + CO2 + NADH + H+ (R10221, EC 1.1.1.343). Catalysed by 6-phosphogluconate dehydrogenase: CS378_03730.
(4) D-Ribulose 5-phosphate <=> D-Xylulose 5-phosphate (R01529, EC 5.1.3.1). Catalysed by ribulose-phosphate 3-epimerase: rpe (CS378_02915), rpe (CS378_21705).
(5) From the product of step 3: D-Ribulose 5-phosphate <=> D-Ribose 5-phosphate. D-Ribose 5-phosphate <=> D-Ribulose 5-phosphate (R01056, EC 5.3.1.6). Catalysed by ribose 5-phosphate isomerase B: CS378_00630.
(6) D-Ribose 5-phosphate + D-Xylulose 5-phosphate <=> Sedoheptulose 7-phosphate + D-Glyceraldehyde 3-phosphate. Sedoheptulose 7-phosphate + D-Glyceraldehyde 3-phosphate <=> D-Ribose 5-phosphate + D-Xylulose 5-phosphate (R01641, EC 2.2.1.1). Catalysed by transketolase: CS378_03025.
(7) Sedoheptulose 7-phosphate + D-Glyceraldehyde 3-phosphate <=> D-Erythrose 4-phosphate + D-Fructose 6-phosphate (R08575, EC 2.2.1.2). Catalysed by transaldolase: tal (CS378_03020).
(8) D-Erythrose 4-phosphate + D-Xylulose 5-phosphate <=> D-Fructose 6-phosphate + D-Glyceraldehyde 3-phosphate. D-Fructose 6-phosphate + D-Glyceraldehyde 3-phosphate <=> D-Erythrose 4-phosphate + D-Xylulose 5-phosphate (R01067, EC 2.2.1.1). Catalysed by transketolase: CS378_03025.
(9) D-Fructose 6-phosphate <=> alpha-D-Glucose 6-phosphate. alpha-D-Glucose 6-phosphate <=> D-Fructose 6-phosphate (R13199, EC 5.3.1.9). Catalysed by glucose-6-phosphate isomerase: CS378_21875.
(10) alpha-D-Glucose 6-phosphate <=> beta-D-Glucose 6-phosphate (R02739, EC 5.3.1.9). Catalysed by glucose-6-phosphate isomerase: CS378_21875.

[Benzoate degradation, benzoate => catechol / methylbenzoate => methylcatechol (module M00551, complete in this genome)]
(1) Benzoate <=> (1R,6S)-1,6-Dihydroxycyclohexa-2,4-diene-1-carboxylate. Benzoate + NADH + H+ + Oxygen <=> (1R,6S)-1,6-Dihydroxycyclohexa-2,4-diene-1-carboxylate + NAD+ (R05621, EC 1.14.12.10). Catalysed by benzoate/toluate 1,2-dioxygenase subunit alpha: benA (CS378_14015); benzoate/toluate 1,2-dioxygenase subunit beta: benB (CS378_14020); benzoate/toluate 1,2-dioxygenase reductase component: CS378_14025.
(2) (1R,6S)-1,6-Dihydroxycyclohexa-2,4-diene-1-carboxylate <=> Catechol. (1R,6S)-1,6-Dihydroxycyclohexa-2,4-diene-1-carboxylate + NAD+ <=> Catechol + NADH + CO2 + H+ (R00813, EC 1.3.1.25). Catalysed by dihydroxycyclohexadiene carboxylate dehydrogenase: benD (CS378_14030).
(3) New starting compound: Toluate <=> cis-1,2-Dihydroxy-4-methylcyclohexa-3,5-diene-1-carboxylate. Toluate + Oxygen + NADH + H+ <=> cis-1,2-Dihydroxy-4-methylcyclohexa-3,5-diene-1-carboxylate + NAD+ (R05290, EC 1.14.12.-). Catalysed by benzoate/toluate 1,2-dioxygenase subunit alpha: benA; benzoate/toluate 1,2-dioxygenase subunit beta: benB; benzoate/toluate 1,2-dioxygenase reductase component: CS378_14025.
(4) cis-1,2-Dihydroxy-4-methylcyclohexa-3,5-diene-1-carboxylate <=> 4-Methylcatechol. cis-1,2-Dihydroxy-4-methylcyclohexa-3,5-diene-1-carboxylate + NAD+ <=> 4-Methylcatechol + CO2 + NADH + H+ (R05292, EC 1.3.1.67). Catalysed by dihydroxycyclohexadiene carboxylate dehydrogenase: benD.
(5) New starting compound: o-Toluate <=> 1,2-Dihydroxy-6-methylcyclohexa-3,5-dienecarboxylate. o-Toluate + Oxygen + NADH + H+ <=> 1,2-Dihydroxy-6-methylcyclohexa-3,5-dienecarboxylate + NAD+ (R05428, EC 1.14.12.-). Catalysed by benzoate/toluate 1,2-dioxygenase subunit alpha: benA; benzoate/toluate 1,2-dioxygenase subunit beta: benB; benzoate/toluate 1,2-dioxygenase reductase component: CS378_14025.
(6) 1,2-Dihydroxy-6-methylcyclohexa-3,5-dienecarboxylate <=> 2,3-Dihydroxytoluene. 1,2-Dihydroxy-6-methylcyclohexa-3,5-dienecarboxylate + NAD+ <=> 2,3-Dihydroxytoluene + NADH + CO2 + H+ (R05314, EC 1.3.1.68). Catalysed by dihydroxycyclohexadiene carboxylate dehydrogenase: benD.
(7) New starting compound: m-Methylbenzoate <=> 1,6-Dihydroxy-5-methylcyclohexa-2,4-dienecarboxylate. m-Methylbenzoate + NADH + Oxygen + H+ <=> 1,6-Dihydroxy-5-methylcyclohexa-2,4-dienecarboxylate + NAD+ (R05665, EC 1.14.12.-). Catalysed by benzoate/toluate 1,2-dioxygenase subunit alpha: benA; benzoate/toluate 1,2-dioxygenase subunit beta: benB; benzoate/toluate 1,2-dioxygenase reductase component: CS378_14025.
(8) 1,6-Dihydroxy-5-methylcyclohexa-2,4-dienecarboxylate <=> 2,3-Dihydroxytoluene. 1,6-Dihydroxy-5-methylcyclohexa-2,4-dienecarboxylate + NAD+ <=> 2,3-Dihydroxytoluene + CO2 + NADH + H+ (R05309, EC 1.3.1.-). Catalysed by dihydroxycyclohexadiene carboxylate dehydrogenase: benD.

[Ectoine biosynthesis, aspartate => ectoine (module M00033, complete in this genome)]
(1) L-Aspartate <=> 4-Phospho-L-aspartate. ATP + L-Aspartate <=> ADP + 4-Phospho-L-aspartate (R00480, EC 2.7.2.4). Catalysed by aspartate kinase: CS378_18520.
(2) 4-Phospho-L-aspartate <=> L-Aspartate 4-semialdehyde. L-Aspartate 4-semialdehyde + Orthophosphate + NADP+ <=> 4-Phospho-L-aspartate + NADPH + H+ (R02291, EC 1.2.1.11). Catalysed by aspartate-semialdehyde dehydrogenase: CS378_18525.
(3) L-Aspartate 4-semialdehyde <=> L-2,4-Diaminobutanoate. L-Glutamate + L-Aspartate 4-semialdehyde <=> 2-Oxoglutarate + L-2,4-Diaminobutanoate (R06977, EC 2.6.1.76). Catalysed by diaminobutyrate-2-oxoglutarate transaminase: ectB (CS378_00910).
(4) L-2,4-Diaminobutanoate <=> N(gamma)-Acetyldiaminobutyrate. L-2,4-Diaminobutanoate + Acetyl-CoA <=> N(gamma)-Acetyldiaminobutyrate + CoA (R06978, EC 2.3.1.178). Catalysed by L-2,4-diaminobutyric acid acetyltransferase: ectA (CS378_00915).
(5) N(gamma)-Acetyldiaminobutyrate <=> Ectoine. N(gamma)-Acetyldiaminobutyrate <=> H2O + Ectoine (R06979, EC 4.2.1.108). Catalysed by L-ectoine synthase: ectC (CS378_00905).

[Assimilatory sulfate reduction, sulfate => H2S (module M00176, complete in this genome)]
(1) Sulfate <=> Adenylyl sulfate. ATP + Sulfate <=> Diphosphate + Adenylyl sulfate (R00529, EC 2.7.7.4). Catalysed by bifunctional enzyme CysN/CysC: cysC (CS378_25055); sulfate adenylyltransferase subunit 1: CS378_05735; sulfate adenylyltransferase subunit 2: CS378_05730, CS378_25050.
(2) Adenylyl sulfate <=> 3'-Phosphoadenylyl sulfate. ATP + Adenylyl sulfate <=> ADP + 3'-Phosphoadenylyl sulfate (R00509, EC 2.7.1.25). Catalysed by bifunctional enzyme CysN/CysC: cysC.
(3) 3'-Phosphoadenylyl sulfate <=> Sulfite. Thioredoxin + 3'-Phosphoadenylyl sulfate <=> Thioredoxin disulfide + Sulfite + Adenosine 3',5'-bisphosphate (R02021, EC 1.8.4.8). Catalysed by phosphoadenosine phosphosulfate reductase: CS378_05725.
(4) Sulfite <=> Hydrogen sulfide. Hydrogen sulfide + 3 NADP+ + 3 H2O <=> Sulfite + 3 NADPH + 3 H+ (R00858, EC 1.8.1.2). Catalysed by sulfite reductase (NADPH) flavoprotein alpha-component: CS378_15955. Alternatively: Hydrogen sulfide + 6 Oxidized ferredoxin + 3 H2O <=> Sulfite + 6 Reduced ferredoxin + 6 H+ (R00859, EC 1.8.7.1). Catalysed by sulfite reductase (ferredoxin): CS378_05720.

[Entner-Doudoroff pathway, glucose-6P => glyceraldehyde-3P + pyruvate (module M00008, complete in this genome)]
(1) beta-D-Glucose 6-phosphate <=> D-Glucono-1,5-lactone 6-phosphate. Reaction R02736 (CS378_03015, zwf), as in step 1 of module M00004.
(2) D-Glucono-1,5-lactone 6-phosphate <=> 6-Phospho-D-gluconate. Reaction R02035 (pgl), as in step 2 of module M00004.
(3) 6-Phospho-D-gluconate <=> 2-Dehydro-3-deoxy-6-phospho-D-gluconate. 6-Phospho-D-gluconate <=> 2-Dehydro-3-deoxy-6-phospho-D-gluconate + H2O (R02036, EC 4.2.1.12). Catalysed by phosphogluconate dehydratase: CS378_14970.
(4) 2-Dehydro-3-deoxy-6-phospho-D-gluconate <=> D-Glyceraldehyde 3-phosphate + Pyruvate (R05605, EC 4.1.2.14). Catalysed by 2-dehydro-3-deoxyphosphogluconate aldolase / (4S)-4-hydroxy-2-oxoglutarate aldolase: CS378_14975.

[Catechol ortho-cleavage, catechol => 3-oxoadipate (module M00568, complete in this genome)]
(1) Catechol <=> cis,cis-Muconate. Catechol + Oxygen <=> cis,cis-Muconate (R00817, EC 1.13.11.1). Catalysed by catechol 1,2-dioxygenase: catA (CS378_09630), catA (CS378_13965).
(2) cis,cis-Muconate <=> (S)-5-Oxo-2,5-dihydrofuran-2-acetate (R06989, EC 5.5.1.1). Catalysed by muconate cycloisomerase: CS378_13960.
(3) (S)-5-Oxo-2,5-dihydrofuran-2-acetate <=> 2-Oxo-2,3-dihydrofuran-5-acetate (R06990, EC 5.3.3.4). Catalysed by muconolactone D-isomerase: catC (CS378_13955).
(4) 2-Oxo-2,3-dihydrofuran-5-acetate <=> 3-Oxoadipate. 2-Oxo-2,3-dihydrofuran-5-acetate + H2O <=> 3-Oxoadipate (R02991, EC 3.1.1.24). Catalysed by 3-oxoadipate enol-lactonase: CS378_04835; 3-oxoadipate enol-lactonase / 4-carboxymuconolactone decarboxylase: CS378_13825.

[Dissimilatory nitrate reduction, nitrate => ammonia (module M00530, complete in this genome)]
(1) Nitrate <=> Nitrite. Nitrite + Acceptor + H2O <=> Nitrate + Reduced acceptor (R00798, EC 1.7.99.-). Catalysed by nitrate reductase / nitrite oxidoreductase, alpha subunit: CS378_01515; nitrate reductase / nitrite oxidoreductase, beta subunit: narH (CS378_01520); nitrate reductase gamma subunit: narI (CS378_01530). Alternatively: Nitrate + Hydroquinone <=> Nitrite + Quinone + H2O (R09497, EC 1.7.5.1). Catalysed by nitrate reductase / nitrite oxidoreductase, alpha subunit: CS378_01515; nitrate reductase / nitrite oxidoreductase, beta subunit: narH; nitrate reductase gamma subunit: narI.
(2) Nitrite <=> Ammonia. Ammonia + 3 NAD+ + 2 H2O <=> Nitrite + 3 NADH + 3 H+ (R00787, EC 1.7.1.15, 1.7.1.4). Catalysed by nitrite reductase (NADH) large subunit: CS378_06555; nitrite reductase (NADH) small subunit: nirD (CS378_06550); nitrite reductase [NAD(P)H] small subunit: CS378_03405; nitrite reductase [NAD(P)H] large subunit: CS378_03410.

[Phosphate acetyltransferase-acetate kinase pathway, acetyl-CoA => acetate (module M00579, complete in this genome)]
(1) Acetyl-CoA <=> Acetyl phosphate. Acetyl-CoA + Orthophosphate <=> CoA + Acetyl phosphate (R00230, EC 2.3.1.8). Catalysed by phosphate acetyltransferase: CS378_09625.
(2) Acetyl phosphate <=> Acetate. ATP + Acetate <=> ADP + Acetyl phosphate (R00315, EC 2.7.2.1). Catalysed by acetate kinase: CS378_09620.

[Reductive citrate cycle (Arnon-Buchanan cycle) (module M00173, partly present)]
(1) Acetyl-CoA <=> Pyruvate. 2 Reduced ferredoxin + Acetyl-CoA + CO2 + 2 H+ <=> 2 Oxidized ferredoxin + Pyruvate + CoA (R01196, EC 1.2.7.1, 1.2.7.11). Catalysed by 2-oxoglutarate/2-oxoacid ferredoxin oxidoreductase subunit alpha: CS378_14285; 2-oxoglutarate/2-oxoacid ferredoxin oxidoreductase subunit beta: CS378_14280; pyruvate-ferredoxin/flavodoxin oxidoreductase: nifJ (CS378_13290). Alternatively: Pyruvate + CoA + Oxidized flavodoxin <=> Acetyl-CoA + CO2 + Reduced flavodoxin (R10866, EC 1.2.8.1). Catalysed by pyruvate-ferredoxin/flavodoxin oxidoreductase: nifJ.
(2) Pyruvate <=> Phosphoenolpyruvate. ATP + Pyruvate + H2O <=> AMP + Phosphoenolpyruvate + Orthophosphate (R00199, EC 2.7.9.2). Catalysed by pyruvate, water dikinase: CS378_02910.
(3) Phosphoenolpyruvate <=> Oxaloacetate. Orthophosphate + Oxaloacetate <=> H2O + Phosphoenolpyruvate + CO2 (R00345, EC 4.1.1.31). Catalysed by phosphoenolpyruvate carboxylase: CS378_02985.
* Alternative to steps 2-3: Pyruvate <=> Oxaloacetate. ATP + Pyruvate + HCO3- <=> ADP + Orthophosphate + Oxaloacetate (R00344, EC 6.4.1.1). Catalysed by pyruvate carboxylase: CS378_00970.
(4) Oxaloacetate <=> (S)-Malate. Reaction R00342. No gene is listed for this step.
(5) (S)-Malate <=> Fumarate. (S)-Malate <=> Fumarate + H2O (R01082, EC 4.2.1.2). Catalysed by fumarate hydratase, class I: CS378_23225; fumarate hydratase, class II: aspA (CS378_22820).
(6) Fumarate <=> Succinate. Quinone + Succinate <=> Hydroquinone + Fumarate (R02164, EC 1.3.5.1). Catalysed by succinate dehydrogenase flavoprotein subunit: CS378_04710, CS378_07195; succinate dehydrogenase iron-sulfur subunit: CS378_04705, CS378_07200; succinate dehydrogenase cytochrome b subunit: sdhC (CS378_07185); succinate dehydrogenase membrane anchor subunit: CS378_07190.
(7) Succinate <=> Succinyl-CoA. ATP + Succinate + CoA <=> ADP + Orthophosphate + Succinyl-CoA (R00405, EC 6.2.1.5). Catalysed by succinyl-CoA synthetase alpha subunit: CS378_21910; succinyl-CoA synthetase beta subunit: CS378_21905.
(8) Succinyl-CoA <=> 2-Oxoglutarate. 2 Reduced ferredoxin + Succinyl-CoA + CO2 + 2 H+ <=> 2 Oxidized ferredoxin + 2-Oxoglutarate + CoA (R01197, EC 1.2.7.11, 1.2.7.3). Catalysed by 2-oxoglutarate/2-oxoacid ferredoxin oxidoreductase subunit alpha: CS378_14285; 2-oxoglutarate/2-oxoacid ferredoxin oxidoreductase subunit beta: CS378_14280.
(9) 2-Oxoglutarate <=> Isocitrate. Isocitrate + NADP+ <=> 2-Oxoglutarate + CO2 + NADPH + H+ (R00267, EC 1.1.1.42). Catalysed by isocitrate dehydrogenase: CS378_07235.
(10) Isocitrate <=> cis-Aconitate. Isocitrate <=> cis-Aconitate + H2O (R01900, EC 4.2.1.3). Catalysed by aconitate hydratase A / 2-methylisocitrate dehydratase: acnA (CS378_03135).
(11) cis-Aconitate <=> Citrate. Citrate <=> cis-Aconitate + H2O (R01325, EC 4.2.1.3). Catalysed by aconitate hydratase A / 2-methylisocitrate dehydratase: acnA.
(12) Citrate <=> (3S)-Citryl-CoA. Reaction R01322. No gene is listed for this step.
(13) (3S)-Citryl-CoA <=> Oxaloacetate + Acetyl-CoA. Reaction R00354. No gene is listed for this step.

[Catechol meta-cleavage, catechol => acetyl-CoA / 4-methylcatechol => propanoyl-CoA (module M00569, partly present)]
(1) Catechol <=> 2-Hydroxymuconate semialdehyde. Reaction R00816. No gene is listed for this step.
(2) 2-Hydroxymuconate semialdehyde <=> 2-Hydroxymuconate. 2-Hydroxymuconate semialdehyde + NAD+ + H2O <=> 2-Hydroxymuconate + NADH + H+ (R02762, EC 1.2.1.85). Catalysed by aminomuconate-semialdehyde/2-hydroxymuconate-6-semialdehyde dehydrogenase: CS378_23180.
(3) 2-Hydroxymuconate <=> gamma-Oxalocrotonate (R03966, EC 5.3.2.6). Catalysed by 4-oxalocrotonate tautomerase: CS378_04565, CS378_23125.
(4) gamma-Oxalocrotonate <=> 2-Hydroxy-2,4-pentadienoate. gamma-Oxalocrotonate <=> 2-Hydroxy-2,4-pentadienoate + CO2 (R02602, EC 4.1.1.77). Catalysed by 2-oxo-3-hexenedioate decarboxylase: CS378_23120.
* Alternative to steps 2-4: 2-Hydroxymuconate semialdehyde <=> 2-Hydroxy-2,4-pentadienoate. 2-Hydroxy-2,4-pentadienoate + Formate <=> 2-Hydroxymuconate semialdehyde + H2O (R02604, EC 3.7.1.9). Catalysed by 2-hydroxymuconate-semialdehyde hydrolase: CS378_10945, CS378_24170.
(5) 2-Hydroxy-2,4-pentadienoate <=> 4-Hydroxy-2-oxopentanoate. 2-Hydroxy-2,4-pentadienoate + H2O <=> 4-Hydroxy-2-oxopentanoate (R02601, EC 4.2.1.80). Catalysed by 2-keto-4-pentenoate hydratase: CS378_11845, CS378_19550, CS378_23115, CS378_24210.
(6) 4-Hydroxy-2-oxopentanoate <=> Pyruvate + Acetaldehyde. Acetaldehyde + Pyruvate <=> 4-Hydroxy-2-oxopentanoate (R00750, EC 4.1.3.39). Catalysed by 4-hydroxy 2-oxovalerate aldolase: dmpG (CS378_11835), dmpG (CS378_19560), dmpG (CS378_23185), dmpG (CS378_24200).
(7) Acetaldehyde <=> Acetyl-CoA. Acetaldehyde + CoA + NAD+ <=> Acetyl-CoA + NADH + H+ (R00228, EC 1.2.1.10). Catalysed by acetaldehyde dehydrogenase / alcohol dehydrogenase: CS378_03860; acetaldehyde dehydrogenase: CS378_11840, CS378_19555, CS378_23190, CS378_24205.
(8) New starting compound: 4-Methylcatechol <=> 2-Hydroxy-5-methyl-cis,cis-muconic semialdehyde. Reaction R05295. No gene is listed for this step.
(9) 2-Hydroxy-5-methyl-cis,cis-muconic semialdehyde <=> 2-Hydroxy-5-methyl-cis,cis-muconate. 2-Hydroxy-5-methyl-cis,cis-muconic semialdehyde + NAD+ + H2O <=> 2-Hydroxy-5-methyl-cis,cis-muconate + NADH + H+ (R05353, EC 1.2.1.85). Catalysed by aminomuconate-semialdehyde/2-hydroxymuconate-6-semialdehyde dehydrogenase: CS378_23180.
(10) 2-Hydroxy-5-methyl-cis,cis-muconate <=> 2-Oxo-5-methyl-cis-muconate (R05389, EC 5.3.2.6). Catalysed by 4-oxalocrotonate tautomerase: CS378_04565, CS378_23125.
(11) 2-Oxo-5-methyl-cis-muconate <=> 2-Hydroxy-cis-hex-2,4-dienoate. 2-Oxo-5-methyl-cis-muconate <=> 2-Hydroxy-cis-hex-2,4-dienoate + CO2 (R05374, EC 4.1.1.77). Catalysed by 2-oxo-3-hexenedioate decarboxylase: CS378_23120.
* Alternative to steps 9-11: 2-Hydroxy-5-methyl-cis,cis-muconic semialdehyde <=> 2-Hydroxy-cis-hex-2,4-dienoate. 2-Hydroxy-5-methyl-cis,cis-muconic semialdehyde + H2O <=> Formate + 2-Hydroxy-cis-hex-2,4-dienoate (R05865, EC 3.7.1.9). Catalysed by 2-hydroxymuconate-semialdehyde hydrolase: CS378_10945, CS378_24170.
(12) 2-Hydroxy-cis-hex-2,4-dienoate <=> 4-Hydroxy-2-oxohexanoic acid. Reaction R05864. No gene is listed for this step.
(13) 4-Hydroxy-2-oxohexanoic acid <=> Pyruvate + Propanal. Reaction R05298. No gene is listed for this step.
(14) Propanal <=> Propanoyl-CoA. Reaction R09097. No gene is listed for this step.

[Reductive pentose phosphate cycle (Calvin cycle) (module M00165, partly present)]
(1) CO2 + D-Ribulose 1,5-bisphosphate <=> 3-Phospho-D-glycerate. Reaction R00024. No gene is listed for this step.
(2) 3-Phospho-D-glycerate <=> 3-Phospho-D-glyceroyl phosphate. ATP + 3-Phospho-D-glycerate <=> ADP + 3-Phospho-D-glyceroyl phosphate (R01512, EC 2.7.2.3). Catalysed by phosphoglycerate kinase: pgk (CS378_02970).
(3) 3-Phospho-D-glyceroyl phosphate <=> D-Glyceraldehyde 3-phosphate. D-Glyceraldehyde 3-phosphate + Orthophosphate + NAD+ <=> 3-Phospho-D-glyceroyl phosphate + NADH + H+ (R01061, EC 1.2.1.12). Catalysed by glyceraldehyde 3-phosphate dehydrogenase (phosphorylating): gap (CS378_02965).
(4) D-Glyceraldehyde 3-phosphate <=> Glycerone phosphate (R01015, EC 5.3.1.1). Catalysed by triosephosphate isomerase (TIM): CS378_02975.
(5) D-Glyceraldehyde 3-phosphate + Glycerone phosphate <=> D-Fructose 1,6-bisphosphate. D-Fructose 1,6-bisphosphate <=> Glycerone phosphate + D-Glyceraldehyde 3-phosphate (R01068, EC 4.1.2.13). Catalysed by fructose-bisphosphate aldolase, class II: CS378_09990.
(6) D-Fructose 1,6-bisphosphate <=> D-Fructose 6-phosphate. D-Fructose 1,6-bisphosphate + H2O <=> D-Fructose 6-phosphate + Orthophosphate (R00762, EC 3.1.3.11). Catalysed by fructose-1,6-bisphosphatase II: glpX (CS378_22825).
(7) D-Fructose 6-phosphate + D-Glyceraldehyde 3-phosphate <=> D-Erythrose 4-phosphate + D-Xylulose 5-phosphate. Reaction R01067 (CS378_03025), as in step 8 of module M00004.
(8) D-Erythrose 4-phosphate + Glycerone phosphate <=> Sedoheptulose 1,7-bisphosphate. Sedoheptulose 1,7-bisphosphate <=> Glycerone phosphate + D-Erythrose 4-phosphate (R01829, EC 4.1.2.13). Catalysed by fructose-bisphosphate aldolase, class II: CS378_09990.
(9) From the product of step 7: D-Erythrose 4-phosphate + D-Fructose 6-phosphate <=> Sedoheptulose 7-phosphate + D-Glyceraldehyde 3-phosphate. Reaction R08575 (tal), as in step 7 of module M00004.
(10) From the product of step 8: Sedoheptulose 1,7-bisphosphate <=> Sedoheptulose 7-phosphate. Reaction R01845. No gene is listed for this step.
(11) Sedoheptulose 7-phosphate + D-Glyceraldehyde 3-phosphate <=> D-Ribose 5-phosphate + D-Xylulose 5-phosphate. Reaction R01641 (CS378_03025), as in step 6 of module M00004.
(12) D-Ribose 5-phosphate <=> D-Ribulose 5-phosphate. Reaction R01056 (CS378_00630), as in step 5 of module M00004.
(13) From the product of step 11: D-Xylulose 5-phosphate <=> D-Ribulose 5-phosphate. Reaction R01529 (rpe), as in step 4 of module M00004.
(14) D-Ribulose 5-phosphate <=> D-Ribulose 1,5-bisphosphate. Reaction R01523. No gene is listed for this step.

[F420 biosynthesis, archaea (module M00378, partly present)]
(1) 5-Amino-6-(1-D-ribitylamino)uracil <=> 5-Amino-5-(4-hydroxybenzyl)-6-(D-ribitylimino)-5,6-dihydrouracil. 5-Amino-6-(1-D-ribitylamino)uracil + L-Tyrosine + S-Adenosyl-L-methionine <=> 5-Amino-5-(4-hydroxybenzyl)-6-(D-ribitylimino)-5,6-dihydrouracil + Iminoglycine + L-Methionine + 5'-Deoxyadenosine (R12161, EC 2.5.1.147). Catalysed by FO synthase: fbiC (CS378_23345).
(2) 5-Amino-5-(4-hydroxybenzyl)-6-(D-ribitylimino)-5,6-dihydrouracil <=> 7,8-Didemethyl-8-hydroxy-5-deazariboflavin. 5-Amino-5-(4-hydroxybenzyl)-6-(D-ribitylimino)-5,6-dihydrouracil + S-Adenosyl-L-methionine <=> 7,8-Didemethyl-8-hydroxy-5-deazariboflavin + Ammonia + L-Methionine + 5'-Deoxyadenosine (R12162, EC 4.3.1.32). Catalysed by FO synthase: fbiC.
(3) New starting compound: (2S)-2-Phospholactate <=> (2S)-Lactyl-2-diphospho-5'-guanosine. (2S)-2-Phospholactate + GTP <=> (2S)-Lactyl-2-diphospho-5'-guanosine + Diphosphate (R09397, EC 2.7.7.68). Catalysed by 2-phospho-L-lactate/phosphoenolpyruvate guanylyltransferase: cofC (CS378_05860).
(4) (2S)-Lactyl-2-diphospho-5'-guanosine + 7,8-Didemethyl-8-hydroxy-5-deazariboflavin <=> Coenzyme F420-0. 7,8-Didemethyl-8-hydroxy-5-deazariboflavin + (2S)-Lactyl-2-diphospho-5'-guanosine <=> Coenzyme F420-0 + GMP (R09398, EC 2.7.8.28). Catalysed by LPPG:FO 2-phospho-L-lactate transferase: CS378_06785.
(5) Coenzyme F420-0 <=> Coenzyme F420-1. Coenzyme F420-0 + GTP + L-Glutamate <=> Coenzyme F420-1 + GDP + Orthophosphate (R09399, EC 6.3.2.31). Catalysed by dehydro coenzyme F420 reductase / coenzyme F420-0:L-glutamate ligase / coenzyme F420-1:gamma-L-glutamate ligase: CS378_06790.
(6) Coenzyme F420-1 <=> Coenzyme F420. Coenzyme F420-1 + GTP + L-Glutamate <=> Coenzyme F420 + GDP + Orthophosphate (R09400, EC 6.3.2.34). Catalysed by dehydro coenzyme F420 reductase / coenzyme F420-0:L-glutamate ligase / coenzyme F420-1:gamma-L-glutamate ligase: CS378_06790.

[Xylene degradation, xylene => methylbenzoate (module M00537, partly present)]
(1) p-Xylene <=> 4-Methylbenzyl alcohol. Reaction R05288. No gene is listed for this step.
(2) 4-Methylbenzyl alcohol <=> p-Tolualdehyde. 4-Methylbenzyl alcohol + NAD+ <=> p-Tolualdehyde + NADH + H+ (R05282, EC 1.1.1.90). Catalysed by aryl-alcohol dehydrogenase: CS378_10855.
(3) p-Tolualdehyde <=> Toluate. p-Tolualdehyde + NADP+ + H2O <=> Toluate + NADPH + H+ (R05289, EC 1.2.1.28). Catalysed by benzaldehyde dehydrogenase (NAD): CS378_23895.
(4) New starting compound: o-Xylene <=> 2-Methylbenzyl alcohol. Reaction R05442. No gene is listed for this step.
(5) 2-Methylbenzyl alcohol <=> 2-Methylbenzaldehyde. 2-Methylbenzyl alcohol + NAD+ <=> 2-Methylbenzaldehyde + NADH + H+ (R05348, EC 1.1.1.90). Catalysed by aryl-alcohol dehydrogenase: CS378_10855.
(6) 2-Methylbenzaldehyde <=> o-Toluate. 2-Methylbenzaldehyde + NADP+ + H2O <=> o-Toluate + NADPH + H+ (R05663, EC 1.2.1.28). Catalysed by benzaldehyde dehydrogenase (NAD): CS378_23895.
(7) New starting compound: m-Xylene <=> 3-Methylbenzyl alcohol. Reaction R05443. No gene is listed for this step.
(8) 3-Methylbenzyl alcohol <=> 3-Methylbenzaldehyde. 3-Methylbenzyl alcohol + NAD+ <=> 3-Methylbenzaldehyde + NADH + H+ (R05347, EC 1.1.1.90). Catalysed by aryl-alcohol dehydrogenase: CS378_10855.
(9) 3-Methylbenzaldehyde <=> m-Methylbenzoate. 3-Methylbenzaldehyde + NADP+ + H2O <=> m-Methylbenzoate + NADPH + H+ (R05664, EC 1.2.1.28). Catalysed by benzaldehyde dehydrogenase (NAD): CS378_23895.

[Trans-cinnamate degradation, trans-cinnamate => acetyl-CoA (module M00545, partly present)]
(1) trans-Cinnamate <=> cis-3-(3-Carboxyethenyl)-3,5-cyclohexadiene-1,2-diol. trans-Cinnamate + Oxygen + NADH + H+ <=> cis-3-(3-Carboxyethenyl)-3,5-cyclohexadiene-1,2-diol + NAD+ (R06783, EC 1.14.12.19). Catalysed by 3-phenylpropionate/trans-cinnamate dioxygenase ferredoxin reductase component: CS378_00620, CS378_10850, CS378_10890, CS378_12270, CS378_14180, CS378_16875, CS378_24165; 3-phenylpropionate/trans-cinnamate dioxygenase subunit alpha: CS378_24180; 3-phenylpropionate/trans-cinnamate dioxygenase ferredoxin component: CS378_24190.
(2) cis-3-(3-Carboxyethenyl)-3,5-cyclohexadiene-1,2-diol <=> trans-2,3-Dihydroxycinnamate. Reaction R06785. No gene is listed for this step.
(3) From the substrate of step 1: trans-Cinnamate => trans-3-Hydroxycinnamate. Reaction R06781. No gene is listed for this step.
(4) trans-3-Hydroxycinnamate <=> trans-2,3-Dihydroxycinnamate. trans-3-Hydroxycinnamate + Oxygen + NADH + H+ <=> trans-2,3-Dihydroxycinnamate + H2O + NAD+ (R06787, EC 1.14.13.127). Catalysed by 3-(3-hydroxy-phenyl)propionate hydroxylase: CS378_23915, CS378_24145.
(5) trans-2,3-Dihydroxycinnamate <=> 2-Hydroxy-6-ketononatrienedioate. Reaction R06788. No gene is listed for this step.
(6) 2-Hydroxy-6-ketononatrienedioate <=> 2-Hydroxy-2,4-pentadienoate. Reaction R06789. No gene is listed for this step.
(7) 2-Hydroxy-2,4-pentadienoate <=> 4-Hydroxy-2-oxopentanoate. Reaction R02601 (CS378_11845, CS378_19550, CS378_23115, CS378_24210), as in step 5 of module M00569.
(8) 4-Hydroxy-2-oxopentanoate <=> Acetaldehyde. Reaction R00750 (dmpG), as in step 6 of module M00569.
(9) Acetaldehyde <=> Acetyl-CoA. Reaction R00228 (CS378_03860, CS378_11840, CS378_19555, CS378_23190, CS378_24205), as in step 7 of module M00569.

[Denitrification, nitrate => nitrogen (module M00529, partly present)]
(1) Nitrate <=> Nitrite. Reaction R00798 (CS378_01515, narH, narI), as in step 1 of module M00530.
(2) Nitrite <=> Nitric oxide. Nitric oxide + H2O + Ferricytochrome c <=> Nitrite + Ferrocytochrome c + H+ (R00783, EC 1.7.2.1). Catalysed by nitrite reductase (NO-forming): CS378_19835. Alternatively: Nitric oxide + H2O + Oxidized azurin <=> Nitrite + Reduced azurin + H+ (R00785, EC 1.7.2.1). Catalysed by nitrite reductase (NO-forming): CS378_19835.
(3) Nitric oxide <=> Nitrous oxide. Reaction R00294. No gene is listed for this step.
(4) Nitrous oxide <=> Nitrogen. Reaction R02804. No gene is listed for this step.

[Benzoate degradation, cyclohexanecarboxylic acid =>pimeloyl-CoA (module M00540, partly present)]
(1) Cyclohexane-1-carboxylate <=> Cyclohexane-1-carbonyl-CoA. Reaction R05620. No gene is listed for this step.
(2) Cyclohexane-1-carbonyl-CoA <=> Cyclohex-1-ene-1-carbonyl-CoA. Cyclohexane-1-carbonyl-CoA + Acceptor <=> Cyclohex-1-ene-1-carbonyl-CoA + Reduced acceptor (R05619, EC 1.3.-.-). Catalysed by cyclohexanecarboxyl-CoA dehydrogenase: CS378_10650, CS378_23875.
(3) Cyclohex-1-ene-1-carbonyl-CoA <=> 2-Hydroxycyclohexane-1-carbonyl-CoA. Reaction R05600. No gene is listed for this step.
(4) 2-Hydroxycyclohexane-1-carbonyl-CoA <=> 2-Oxocyclohexane-1-carbonyl-CoA. 2-Hydroxycyclohexane-1-carbonyl-CoA + NAD+ <=> 2-Oxocyclohexane-1-carbonyl-CoA + NADH + H+ (R05582, EC 1.1.1.-). Catalysed by 2-hydroxycyclohexanecarboxyl-CoA dehydrogenase: CS378_10655, CS378_10695, CS378_10760.
(5) 2-Oxocyclohexane-1-carbonyl-CoA <=> Pimeloyl-CoA. 2-Oxocyclohexane-1-carbonyl-CoA + H2O <=> Pimeloyl-CoA (R05592, EC 3.1.2.-). Catalysed by 2-ketocyclohexanecarboxyl-CoA hydrolase: CS378_10615, CS378_14200.

[Toluene degradation, toluene => benzoate (module M00538, partly present)]
(1) Toluene <=> Benzyl alcohol. Reaction R02550. No gene is listed for this step.
(2) Benzyl alcohol <=> Benzaldehyde. Benzyl alcohol + NAD+ <=> Benzaldehyde + NADH + H+ (R01763, EC 1.1.1.90). Catalysed by aryl-alcohol dehydrogenase: CS378_10855.
(3) Benzaldehyde <=> Benzoate. Benzaldehyde + NAD+ + H2O <=> Benzoate + NADH + H+ (R01419, EC 1.2.1.28). Catalysed by benzaldehyde dehydrogenase (NAD): CS378_23895.

[Further reactions]
* Acetyl-CoA <=> Malonyl-CoA. ATP + Acetyl-CoA + HCO3- <=> ADP + Orthophosphate + Malonyl-CoA (R00742, EC 6.4.1.2). Catalysed by acetyl-CoA carboxylase biotin carboxyl carrier protein: CS378_06645; acetyl-CoA/propionyl-CoA/long-chain acyl-CoA carboxylase, biotin carboxylase, biotin carboxyl carrier protein: CS378_06915; acetyl-CoA/propionyl-CoA carboxylase carboxyl transferase subunit: CS378_05520.
* 3-Hydroxypropionyl-CoA <=> Propenoyl-CoA. 3-Hydroxypropionyl-CoA <=> Propenoyl-CoA + H2O (R03045, EC 4.2.1.17). Catalysed by enoyl-CoA hydratase: CS378_06125, CS378_25015; 3-hydroxyacyl-CoA dehydrogenase / enoyl-CoA hydratase / 3-hydroxybutyryl-CoA epimerase: CS378_18335.
* Propenoyl-CoA <=> Propanoyl-CoA. Propanoyl-CoA + NADP+ <=> Propenoyl-CoA + NADPH + H+ (R00919, EC 1.3.1.-). Catalysed by acrylyl-CoA reductase (NADPH): CS378_13335.
* Propanoyl-CoA <=> (S)-Methylmalonyl-CoA. ATP + Propanoyl-CoA + HCO3- <=> ADP + Orthophosphate + (S)-Methylmalonyl-CoA (R01859, EC 6.4.1.3). Catalysed by acetyl-CoA/propionyl-CoA/long-chain acyl-CoA carboxylase, biotin carboxylase, biotin carboxyl carrier protein: CS378_06915; acetyl-CoA/propionyl-CoA carboxylase carboxyl transferase subunit: CS378_05520; propionyl-CoA/long-chain acyl-CoA carboxylase carboxyl transferase subunit: CS378_06870; acyl-CoA carboxylase epsilon subunit: CS378_06875.
* (S)-Methylmalonyl-CoA <=> (R)-Methylmalonyl-CoA. (R)-Methylmalonyl-CoA <=> (S)-Methylmalonyl-CoA (R02765, EC 5.1.99.1). Catalysed by methylmalonyl-CoA/ethylmalonyl-CoA epimerase: mce (CS378_00025), CS378_11495, CS378_16830.
* (R)-Methylmalonyl-CoA <=> Succinyl-CoA (R00833, EC 5.4.99.2). Catalysed by methylmalonyl-CoA mutase: mutA (CS378_03220), CS378_03225.
* 2-Methylfumaryl-CoA <=> 3-Methylfumaryl-CoA (R09283, EC 5.4.1.3). Catalysed by 2-methylfumaryl-CoA isomerase: CS378_14600, CS378_14800.
* Crotonoyl-CoA <=> (S)-3-Hydroxybutanoyl-CoA. (S)-3-Hydroxybutanoyl-CoA <=> Crotonoyl-CoA + H2O (R03026, EC 4.2.1.17). Catalysed by enoyl-CoA hydratase: CS378_06125, CS378_25015; 3-hydroxyacyl-CoA dehydrogenase / enoyl-CoA hydratase / 3-hydroxybutyryl-CoA epimerase: CS378_18335.
* (S)-3-Hydroxybutanoyl-CoA <=> Acetoacetyl-CoA. (S)-3-Hydroxybutanoyl-CoA + NAD+ <=> Acetoacetyl-CoA + NADH + H+ (R01975, EC 1.1.1.35). Catalysed by 3-hydroxyacyl-CoA dehydrogenase: CS378_13420; 3-hydroxyacyl-CoA dehydrogenase / enoyl-CoA hydratase / 3-hydroxybutyryl-CoA epimerase: CS378_18335.
* Acetoacetyl-CoA <=> Acetyl-CoA. 2 Acetyl-CoA <=> CoA + Acetoacetyl-CoA (R00238, EC 2.3.1.16, 2.3.1.9). Catalysed by acetyl-CoA C-acetyltransferase: CS378_00030, CS378_11420, CS378_11735, CS378_12240, CS378_13685, CS378_13835, CS378_14565, CS378_14605, CS378_14765, CS378_15620, CS378_18330, CS378_19690, CS378_19760, CS378_19795, CS378_22290, CS378_24735; acetyl-CoA acyltransferase: CS378_11420, CS378_11735, CS378_19690, CS378_19760, CS378_02075, CS378_10775, CS378_11410, CS378_14415, CS378_14790, CS378_16615, CS378_17275, CS378_24950.
* (R)-3-Hydroxybutanoyl-CoA <=> Crotonoyl-CoA. (R)-3-Hydroxybutanoyl-CoA <=> Crotonoyl-CoA + H2O (R03027, EC 4.2.1.55). Catalysed by 3-hydroxybutyryl-CoA dehydratase: CS378_10815.
* (2S)-Ethylmalonyl-CoA <=> (2R)-Ethylmalonyl-CoA (R09979, EC 5.1.99.1). Catalysed by methylmalonyl-CoA/ethylmalonyl-CoA epimerase: mce, CS378_11495, CS378_16830.
* Oxaloacetate + Acetyl-CoA <=> Citrate. Citrate + CoA <=> Acetyl-CoA + H2O + Oxaloacetate (R00351, EC 2.3.3.1). Catalysed by citrate synthase: CS378_11740, CS378_21370, CS378_21400.
* Isocitrate <=> Oxalosuccinate. Isocitrate + NADP+ <=> Oxalosuccinate + NADPH + H+ (R01899, EC 1.1.1.42). Catalysed by isocitrate dehydrogenase: CS378_07235.
* Oxalosuccinate <=> 2-Oxoglutarate. Oxalosuccinate <=> 2-Oxoglutarate + CO2 (R00268, EC 1.1.1.42). Catalysed by isocitrate dehydrogenase: CS378_07235.
